A KEGG organism pathway
Organism: Microcella humidisoli (Prokaryotes > Bacteria > Actinomycetota > Microcella) (part 2 of 6)
Derived from the reference map by orthology, which does not show that the pathway is active here.

[Reaction sequence 13]
5) O-Phospho-L-homoserine <=> L-Threonine. O-Phospho-L-homoserine + H2O <=> L-Threonine + Orthophosphate (R01466, EC 4.2.3.1). Catalysed by threonine synthase: thrC (NNL39_00675).

[Reaction sequence 14]
1) UDP <=> dUDP. Reaction R02018 (NNL39_08060, NNL39_08065), as in step 7 of reaction sequence 11.
2) dUDP <=> dUTP. Reaction R02331 (ndk), as in step 8 of reaction sequence 11.
3) dUTP <=> dUMP. dUTP + H2O <=> dUMP + Diphosphate (R02100, EC 3.6.1.23). Catalysed by dUTP diphosphatase: dut (NNL39_12265).
4) dUMP <=> dTMP. 5,10-Methylenetetrahydrofolate + dUMP + NADPH + H+ <=> Tetrahydrofolate + dTMP + NADP+ (R06613, EC 2.1.1.148). Catalysed by thymidylate synthase (FAD): thyX (NNL39_10310).
5) dTMP <=> dTDP. ATP + dTMP <=> ADP + dTDP (R02094, EC 2.7.4.9). Catalysed by dTMP kinase: tmk (NNL39_07270).
6) dTDP <=> dTTP. ATP + dTDP <=> ADP + dTTP (R02093, EC 2.7.4.6). Catalysed by nucleoside-diphosphate kinase: ndk.

[Reaction sequence 15 (genes listed for only part of it)]
1) Oxaloacetate + Propanoyl-CoA <=> 2-Methylcitrate. Reaction R00931. No gene is listed for this step.
2) 2-Methylcitrate <=> 2-Methyl-trans-aconitate. Reaction R11263. No gene is listed for this step.
3) 2-Methyl-trans-aconitate <=> (Z)-But-2-ene-1,2,3-tricarboxylate. Reaction R11264. No gene is listed for this step.
Alternative to steps 2-3: 2-Methylcitrate <=> (Z)-But-2-ene-1,2,3-tricarboxylate. 2-Methylcitrate <=> (Z)-But-2-ene-1,2,3-tricarboxylate + H2O (R04424, EC 4.2.1.79). Catalysed by 2-methylcitrate dehydratase: NNL39_08145.
4) (Z)-But-2-ene-1,2,3-tricarboxylate <=> (2S,3R)-3-Hydroxybutane-1,2,3-tricarboxylate. (2S,3R)-3-Hydroxybutane-1,2,3-tricarboxylate <=> (Z)-But-2-ene-1,2,3-tricarboxylate + H2O (R04425, EC 4.2.1.99). Catalysed by aconitate hydratase A / 2-methylisocitrate dehydratase: acnA.
5) (2S,3R)-3-Hydroxybutane-1,2,3-tricarboxylate <=> Succinate. (2S,3R)-3-Hydroxybutane-1,2,3-tricarboxylate <=> Pyruvate + Succinate (R00409, EC 4.1.3.30). Catalysed by isocitrate/methylisocitrate lyase: aceA (NNL39_05620); methylisocitrate lyase: prpB (NNL39_08150).
6) Succinate <=> Fumarate. Reaction R02164 (sdhA, NNL39_02870, sdhC, sdhD), as in step 8 of reaction sequence 2.
7) Fumarate <=> (S)-Malate. Reaction R01082 (NNL39_02020), as in step 9 of reaction sequence 2.
8) (S)-Malate <=> Oxaloacetate. Reaction R00361 (mqo), as in step 10 of reaction sequence 2.

[Reaction sequence 16]
1) L-Glutamate <=> N-Acetyl-L-glutamate. Acetyl-CoA + L-Glutamate <=> CoA + N-Acetyl-L-glutamate (R00259, EC 2.3.1.1). Catalysed by amino-acid N-acetyltransferase: NNL39_04075; glutamate N-acetyltransferase / amino-acid N-acetyltransferase: argJ (NNL39_10475).
2) N-Acetyl-L-glutamate <=> N-Acetyl-L-glutamate 5-phosphate. ATP + N-Acetyl-L-glutamate <=> ADP + N-Acetyl-L-glutamate 5-phosphate (R02649, EC 2.7.2.8). Catalysed by acetylglutamate kinase: argB (NNL39_10480).
3) N-Acetyl-L-glutamate 5-phosphate <=> N-Acetyl-L-glutamate 5-semialdehyde. N-Acetyl-L-glutamate 5-semialdehyde + Orthophosphate + NADP+ <=> N-Acetyl-L-glutamate 5-phosphate + NADPH + H+ (R03443, EC 1.2.1.38). Catalysed by N-acetyl-gamma-glutamyl-phosphate reductase: argC (NNL39_10470).
4) N-Acetyl-L-glutamate 5-semialdehyde <=> N-Acetylornithine. N-Acetylornithine + 2-Oxoglutarate <=> N-Acetyl-L-glutamate 5-semialdehyde + L-Glutamate (R02283, EC 2.6.1.11). Catalysed by acetylornithine/N-succinyldiaminopimelate aminotransferase: NNL39_10485.
5) N-Acetylornithine <=> L-Ornithine. N-Acetylornithine + L-Glutamate <=> L-Ornithine + N-Acetyl-L-glutamate (R02282, EC 2.3.1.35). Catalysed by glutamate N-acetyltransferase / amino-acid N-acetyltransferase: argJ.

[Reaction sequence 17]
1) IMP <=> Xanthosine 5'-phosphate. IMP + NAD+ + H2O <=> Xanthosine 5'-phosphate + NADH + H+ (R01130, EC 1.1.1.205). Catalysed by IMP dehydrogenase: guaB (NNL39_06890), NNL39_06905.
2) Xanthosine 5'-phosphate <=> GMP. ATP + Xanthosine 5'-phosphate + Ammonia <=> AMP + Diphosphate + GMP (R01230, EC 6.3.5.2). Catalysed by GMP synthase (glutamine-hydrolysing): guaA (NNL39_06920). Alternatively: ATP + Xanthosine 5'-phosphate + L-Glutamine + H2O <=> AMP + Diphosphate + GMP + L-Glutamate (R01231, EC 6.3.5.2). Catalysed by GMP synthase (glutamine-hydrolysing): guaA.
3) GMP <=> GDP. ATP + GMP <=> ADP + GDP (R00332, EC 2.7.4.8). Catalysed by guanylate kinase: gmk (NNL39_11935).
4) GDP <=> GTP. ATP + GDP <=> ADP + GTP (R00330, EC 2.7.4.6). Catalysed by nucleoside-diphosphate kinase: ndk.

[Reaction sequence 18]
1) UMP <=> UDP. ATP + UMP <=> ADP + UDP (R00158, EC 2.7.4.22). Catalysed by uridylate kinase: pyrH (NNL39_09000).
2) UDP <=> UTP. ATP + UDP <=> ADP + UTP (R00156, EC 2.7.4.6). Catalysed by nucleoside-diphosphate kinase: ndk.
3) UTP <=> CTP. ATP + UTP + Ammonia <=> ADP + Orthophosphate + CTP (R00571, EC 6.3.4.2). Catalysed by CTP synthase: NNL39_10570. Alternatively: ATP + UTP + L-Glutamine + H2O <=> ADP + Orthophosphate + CTP + L-Glutamate (R00573, EC 6.3.4.2). Catalysed by CTP synthase: NNL39_10570.
4) CTP <=> CDP. ATP + CDP <=> ADP + CTP (R00570, EC 2.7.4.6). Catalysed by nucleoside-diphosphate kinase: ndk.

[Reaction sequence 19]
1) L-Aspartate <=> Iminoaspartate. L-Aspartate + Oxygen <=> Iminoaspartate + Hydrogen peroxide (R00481, EC 1.4.3.16). Catalysed by L-aspartate oxidase: nadB (NNL39_12680).
2) Iminoaspartate <=> Quinolinate. Quinolinate + 2 H2O + Orthophosphate <=> Iminoaspartate + Glycerone phosphate (R04292, EC 2.5.1.72). Catalysed by quinolinate synthase: nadA (NNL39_12685).
3) Quinolinate <=> Nicotinate D-ribonucleotide. Nicotinate D-ribonucleotide + Diphosphate + CO2 <=> Quinolinate + 5-Phospho-alpha-D-ribose 1-diphosphate (R03348, EC 2.4.2.19). Catalysed by nicotinate-nucleotide pyrophosphorylase (carboxylating): nadC (NNL39_12675).
4) Nicotinate D-ribonucleotide <=> Deamino-NAD+. ATP + Nicotinate D-ribonucleotide <=> Diphosphate + Deamino-NAD+ (R03005, EC 2.7.7.18). Catalysed by nicotinate-nucleotide adenylyltransferase: nadD (NNL39_09945).
5) Deamino-NAD+ <=> NAD+. ATP + Deamino-NAD+ + L-Glutamine + H2O <=> AMP + Diphosphate + NAD+ + L-Glutamate (R00257, EC 6.3.5.1). Catalysed by NAD+ synthase (glutamine-hydrolysing): NNL39_12395.

[Reaction sequence 20]
1) Pantothenate <=> D-4'-Phosphopantothenate. ATP + Pantothenate <=> ADP + D-4'-Phosphopantothenate (R03018, EC 2.7.1.33). Catalysed by type I pantothenate kinase: coaA (NNL39_06780).
2) D-4'-Phosphopantothenate <=> (R)-4'-Phosphopantothenoyl-L-cysteine. CTP + D-4'-Phosphopantothenate + L-Cysteine <=> CMP + Diphosphate + (R)-4'-Phosphopantothenoyl-L-cysteine (R04231, EC 6.3.2.5). Catalysed by phosphopantothenoylcysteine decarboxylase / phosphopantothenate---cysteine ligase: coaBC (NNL39_11925).
3) (R)-4'-Phosphopantothenoyl-L-cysteine <=> Pantetheine 4'-phosphate. (R)-4'-Phosphopantothenoyl-L-cysteine <=> Pantetheine 4'-phosphate + CO2 (R03269, EC 4.1.1.36). Catalysed by phosphopantothenoylcysteine decarboxylase / phosphopantothenate---cysteine ligase: coaBC.
4) Pantetheine 4'-phosphate <=> Dephospho-CoA. ATP + Pantetheine 4'-phosphate <=> Diphosphate + Dephospho-CoA (R03035, EC 2.7.7.3). Catalysed by pantetheine-phosphate adenylyltransferase: coaD (NNL39_01545).
5) Dephospho-CoA <=> CoA. ATP + Dephospho-CoA <=> ADP + CoA (R00130, EC 2.7.1.24). Catalysed by dephospho-CoA kinase: coaE (NNL39_11785).

[Reaction sequence 21]
1) L-Methionine <=> S-Adenosyl-L-methionine. Orthophosphate + Diphosphate + S-Adenosyl-L-methionine <=> ATP + L-Methionine + H2O (R00177, EC 2.5.1.6). Catalysed by S-adenosylmethionine synthetase: metK (NNL39_11920).
2) S-Adenosyl-L-methionine <=> S-Adenosyl-L-homocysteine. S-Adenosyl-L-methionine + DNA cytosine <=> S-Adenosyl-L-homocysteine + 5-Methylcytosine in DNA (R04858, EC 2.1.1.37). Catalysed by DNA (cytosine-5)-methyltransferase 1: NNL39_04230.
3) S-Adenosyl-L-homocysteine <=> L-Homocysteine. S-Adenosyl-L-homocysteine + H2O <=> Adenosine + L-Homocysteine (R00192, EC 3.13.2.1). Catalysed by adenosylhomocysteinase: ahcY (NNL39_02420), NNL39_02810.
4) L-Serine + L-Homocysteine <=> L-Cystathionine. L-Serine + L-Homocysteine <=> L-Cystathionine + H2O (R01290, EC 4.2.1.22). Catalysed by cystathionine beta-synthase: NNL39_03520.

[Reaction sequence 22]
1) IMP <=> N6-(1,2-Dicarboxyethyl)-AMP. GTP + IMP + L-Aspartate <=> GDP + Orthophosphate + N6-(1,2-Dicarboxyethyl)-AMP (R01135, EC 6.3.4.4). Catalysed by adenylosuccinate synthase: NNL39_04635.
2) N6-(1,2-Dicarboxyethyl)-AMP <=> AMP. N6-(1,2-Dicarboxyethyl)-AMP <=> Fumarate + AMP (R01083, EC 4.3.2.2). Catalysed by adenylosuccinate lyase: purB.
3) AMP <=> ADP. ATP + AMP <=> 2 ADP (R00127, EC 2.7.4.3). Catalysed by adenylate kinase: NNL39_06705.
4) ADP <=> ATP. ATP + NDP <=> ADP + Nucleoside triphosphate (R00331, EC 2.7.4.6). Catalysed by nucleoside-diphosphate kinase: ndk.

[Reaction sequence 23 (genes listed for only part of it)]
1) L-Histidine <=> Urocanate. L-Histidine <=> Urocanate + Ammonia (R01168, EC 4.3.1.3). Catalysed by histidine ammonia-lyase: hutH (NNL39_06575).
2) Urocanate <=> 4-Imidazolone-5-propanoate. 4-Imidazolone-5-propanoate <=> Urocanate + H2O (R02914, EC 4.2.1.49). Catalysed by urocanate hydratase: hutU (NNL39_06580).
3) 4-Imidazolone-5-propanoate <=> N-Formimino-L-glutamate. 4-Imidazolone-5-propanoate + H2O <=> N-Formimino-L-glutamate (R02288, EC 3.5.2.7). Catalysed by imidazolonepropionase: hutI (NNL39_06590).
4) N-Formimino-L-glutamate <=> N-Formyl-L-glutamate. Reaction R02286. No gene is listed for this step.
5) N-Formyl-L-glutamate <=> L-Glutamate. Reaction R00525. No gene is listed for this step.
Alternative to steps 4-5: N-Formimino-L-glutamate <=> L-Glutamate. N-Formimino-L-glutamate + H2O <=> L-Glutamate + Formamide (R02285, EC 3.5.3.8). Catalysed by formiminoglutamase: NNL39_06585.

[Reaction sequence 24]
1) alpha-D-Glucose <=> alpha-D-Glucose 6-phosphate. Reaction R01786 (NNL39_07115, NNL39_11055, NNL39_12830), as in step 1 of reaction sequence 4. Alternatively: Reaction R02189 (NNL39_12425), as in step 1 of reaction sequence 4.
2) alpha-D-Glucose 6-phosphate <=> D-Glucose 1-phosphate. D-Glucose 1-phosphate <=> alpha-D-Glucose 6-phosphate (R00959, EC 5.4.2.2). Catalysed by phosphoglucomutase: pgm (NNL39_06095).
3) D-Glucose 1-phosphate <=> UDP-glucose. UTP + D-Glucose 1-phosphate <=> Diphosphate + UDP-glucose (R00289, EC 2.7.7.9). Catalysed by UTP--glucose-1-phosphate uridylyltransferase: galU (NNL39_07800).

[Reaction sequence 25]
1) Glycine + Lipoylprotein <=> [Protein]-S8-aminomethyldihydrolipoyllysine + CO2 (R03425, EC 1.4.4.2). Catalysed by glycine cleavage system P protein (glycine dehydrogenase): gcvP (NNL39_01750).
2) [Protein]-S8-aminomethyldihydrolipoyllysine + Tetrahydrofolate <=> Dihydrolipoylprotein + 5,10-Methylenetetrahydrofolate + Ammonia (R04125, EC 2.1.2.10). Catalysed by glycine cleavage system T protein (aminomethyltransferase): gcvT (NNL39_01760).
3) Dihydrolipoylprotein <=> Lipoylprotein. Dihydrolipoylprotein + NAD+ <=> Lipoylprotein + NADH + H+ (R03815, EC 1.8.1.4). Catalysed by dihydrolipoyl dehydrogenase: lpdA.
4) From the substrate of step 2: Glycine + Tetrahydrofolate <=> Ammonia + 5,10-Methylenetetrahydrofolate. Glycine + Tetrahydrofolate + NAD+ <=> 5,10-Methylenetetrahydrofolate + Ammonia + CO2 + NADH + H+ (R01221, EC 1.4.1.27). Catalysed by glycine cleavage system P protein (glycine dehydrogenase): gcvP; dihydrolipoyl dehydrogenase: lpdA; glycine cleavage system T protein (aminomethyltransferase): gcvT; glycine cleavage system H protein: gcvH (NNL39_01755).

[Reaction sequence 26]
1) D-Galactose <=> alpha-D-Galactose (R10619, EC 5.1.3.3). Catalysed by aldose 1-epimerase: NNL39_03315.
2) alpha-D-Galactose <=> alpha-D-Galactose 1-phosphate. ATP + alpha-D-Galactose <=> ADP + alpha-D-Galactose 1-phosphate (R01092, EC 2.7.1.6). Catalysed by galactokinase: galK (NNL39_03330).
3) alpha-D-Galactose 1-phosphate + UDP-glucose <=> UDP-alpha-D-galactose + D-Glucose 1-phosphate. UDP-glucose + alpha-D-Galactose 1-phosphate <=> D-Glucose 1-phosphate + UDP-alpha-D-galactose (R00955, EC 2.7.7.12). Catalysed by UDPglucose--hexose-1-phosphate uridylyltransferase: galT (NNL39_03325).
4) UDP-alpha-D-galactose <=> UDP-glucose. UDP-glucose <=> UDP-alpha-D-galactose (R00291, EC 5.1.3.2). Catalysed by UDP-glucose 4-epimerase: galE (NNL39_02470).

[Reaction sequence 27]
1) 3-Methyl-2-oxobutanoic acid + Acetyl-CoA <=> alpha-Isopropylmalate. alpha-Isopropylmalate + CoA <=> Acetyl-CoA + 3-Methyl-2-oxobutanoic acid + H2O (R01213, EC 2.3.3.13). Catalysed by 2-isopropylmalate synthase: leuA (NNL39_12715).
2) alpha-Isopropylmalate => (2R,3S)-3-Isopropylmalate. alpha-Isopropylmalate <=> 2-Isopropylmaleate + H2O (R03968, EC 4.2.1.33). Catalysed by 3-isopropylmalate/(R)-2-methylmalate dehydratase large subunit: leuC (NNL39_01630); 3-isopropylmalate/(R)-2-methylmalate dehydratase small subunit: leuD (NNL39_01625). Then: (2R,3S)-3-Isopropylmalate <=> 2-Isopropylmaleate + H2O (R04001, EC 4.2.1.33). Catalysed by 3-isopropylmalate/(R)-2-methylmalate dehydratase large subunit: leuC; 3-isopropylmalate/(R)-2-methylmalate dehydratase small subunit: leuD.
3) (2R,3S)-3-Isopropylmalate <=> 4-Methyl-2-oxopentanoate. (2R,3S)-3-Isopropylmalate + NAD+ <=> (2S)-2-Isopropyl-3-oxosuccinate + NADH + H+ (R04426, EC 1.1.1.85). Catalysed by 3-isopropylmalate dehydrogenase: NNL39_08465. Then: 4-Methyl-2-oxopentanoate + CO2 <=> (2S)-2-Isopropyl-3-oxosuccinate (R01652). Non-enzymatic.

[Reaction sequence 28]
1) D-Glucose 1-phosphate <=> dTDP-glucose. dTTP + D-Glucose 1-phosphate <=> Diphosphate + dTDP-glucose (R02328, EC 2.7.7.24). Catalysed by glucose-1-phosphate thymidylyltransferase: rfbA (NNL39_02630).
2) dTDP-glucose <=> dTDP-4-oxo-6-deoxy-D-glucose. dTDP-glucose <=> dTDP-4-oxo-6-deoxy-D-glucose + H2O (R06513, EC 4.2.1.46). Catalysed by dTDP-glucose 4,6-dehydratase: rfbB (NNL39_02645).
3) dTDP-4-oxo-6-deoxy-D-glucose <=> dTDP-4-dehydro-beta-L-rhamnose (R06514, EC 5.1.3.13). Catalysed by dTDP-4-dehydrorhamnose 3,5-epimerase: NNL39_02505, NNL39_02635.
4) dTDP-4-dehydro-beta-L-rhamnose <=> dTDP-L-rhamnose. dTDP-L-rhamnose + NADP+ <=> dTDP-4-dehydro-beta-L-rhamnose + NADPH + H+ (R02777, EC 1.1.1.133). Catalysed by dTDP-4-dehydrorhamnose reductase: rfbD (NNL39_02650).

[Reaction sequence 29]
1) Octanoyl-[acp] <=> [Lipoyl-carrier protein E2]-N6-octanoyl-L-lysine. Octanoyl-[acp] + Lipoyl-carrier protein E2 <=> [Lipoyl-carrier protein E2]-N6-octanoyl-L-lysine + Acyl-carrier protein (R12427, EC 2.3.1.181). Catalysed by lipoyl(octanoyl) transferase: lipB (NNL39_12370).
2) [Lipoyl-carrier protein E2]-N6-octanoyl-L-lysine <=> Enzyme N6-(dihydrolipoyl)lysine. [Lipoyl-carrier protein E2]-N6-octanoyl-L-lysine + [Fe-S] cluster scaffold protein carrying a [4Fe-4S]2+ cluster + 2 S-Adenosyl-L-methionine + 2 Reduced [2Fe-2S] ferredoxin + 8 H+ <=> Enzyme N6-(dihydrolipoyl)lysine + [Fe-S] cluster scaffold protein + 2 Hydrogen sulfide + 4 Fe2+ + 2 L-Methionine + 2 5'-Deoxyadenosine + 2 Oxidized [2Fe-2S] ferredoxin (R12423, EC 2.8.1.8). Catalysed by lipoyl synthase: lipA (NNL39_12375).
3) From the substrate of step 1: Octanoyl-[acp] <=> [Glycine cleavage system H]-N6-octanoyl-L-lysine. Octanoyl-[acp] + Glycine cleavage system H <=> [Glycine cleavage system H]-N6-octanoyl-L-lysine + Acyl-carrier protein (R12428, EC 2.3.1.181). Catalysed by lipoyl(octanoyl) transferase: lipB.
4) [Glycine cleavage system H]-N6-octanoyl-L-lysine <=> Dihydrolipoylprotein. [Glycine cleavage system H]-N6-octanoyl-L-lysine + [Fe-S] cluster scaffold protein carrying a [4Fe-4S]2+ cluster + 2 S-Adenosyl-L-methionine + 2 Reduced [2Fe-2S] ferredoxin + 8 H+ <=> Dihydrolipoylprotein + [Fe-S] cluster scaffold protein + 2 Hydrogen sulfide + 4 Fe2+ + 2 L-Methionine + 2 5'-Deoxyadenosine + 2 Oxidized [2Fe-2S] ferredoxin (R12424, EC 2.8.1.8). Catalysed by lipoyl synthase: lipA.

[Reaction sequence 30]
1) 3-Phospho-D-glycerate <=> 3-Phosphonooxypyruvate. 3-Phospho-D-glycerate + NAD+ <=> 3-Phosphonooxypyruvate + NADH + H+ (R01513, EC 1.1.1.95). Catalysed by D-3-phosphoglycerate dehydrogenase / 2-oxoglutarate reductase: serA (NNL39_08455).
2) 3-Phosphonooxypyruvate <=> O-Phospho-L-serine. O-Phospho-L-serine + 2-Oxoglutarate <=> 3-Phosphonooxypyruvate + L-Glutamate (R04173, EC 2.6.1.52). Catalysed by phosphoserine aminotransferase: serC (NNL39_07405).
3) O-Phospho-L-serine <=> L-Serine. O-Phospho-L-serine + H2O <=> L-Serine + Orthophosphate (R00582, EC 3.1.3.3). Catalysed by phosphoserine phosphatase: serB (NNL39_11630).

[Reaction sequence 31]
1) Dimethylallyl diphosphate + Isopentenyl diphosphate <=> Geranyl diphosphate. Dimethylallyl diphosphate + Isopentenyl diphosphate <=> Diphosphate + Geranyl diphosphate (R01658, EC 2.5.1.1). Catalysed by geranylgeranyl diphosphate synthase, type I: NNL39_11085; geranylgeranyl diphosphate synthase, type II: NNL39_04900.
2) Geranyl diphosphate + Isopentenyl diphosphate <=> trans,trans-Farnesyl diphosphate. Geranyl diphosphate + Isopentenyl diphosphate <=> Diphosphate + trans,trans-Farnesyl diphosphate (R02003, EC 2.5.1.10). Catalysed by geranylgeranyl diphosphate synthase, type I: NNL39_11085; geranylgeranyl diphosphate synthase, type II: NNL39_04900.
3) trans,trans-Farnesyl diphosphate + Isopentenyl diphosphate <=> Geranylgeranyl diphosphate. trans,trans-Farnesyl diphosphate + Isopentenyl diphosphate <=> Diphosphate + Geranylgeranyl diphosphate (R02061, EC 2.5.1.29). Catalysed by geranylgeranyl diphosphate synthase, type I: NNL39_11085; geranylgeranyl diphosphate synthase, type II: NNL39_04900.

[Reaction sequence 32]
1) L-Glutamate <=> L-Glutamyl 5-phosphate. ATP + L-Glutamate <=> ADP + L-Glutamyl 5-phosphate (R00239, EC 2.7.2.11). Catalysed by glutamate 5-kinase: proB (NNL39_09930).
2) L-Glutamyl 5-phosphate <=> L-Glutamate 5-semialdehyde. L-Glutamate 5-semialdehyde + Orthophosphate + NADP+ <=> L-Glutamyl 5-phosphate + NADPH + H+ (R03313, EC 1.2.1.41). Catalysed by glutamate-5-semialdehyde dehydrogenase: NNL39_09935.
3) L-Glutamate 5-semialdehyde <=> (S)-1-Pyrroline-5-carboxylate. L-Glutamate 5-semialdehyde <=> (S)-1-Pyrroline-5-carboxylate + H2O (R03314). Non-enzymatic.
4) (S)-1-Pyrroline-5-carboxylate <=> L-Proline. L-Proline + NADP+ <=> (S)-1-Pyrroline-5-carboxylate + NADPH + H+ (R01251, EC 1.5.1.2). Catalysed by pyrroline-5-carboxylate reductase: proC (NNL39_06315).

[Reaction sequence 33]
1) Carbamoyl phosphate + L-Ornithine <=> L-Citrulline. Carbamoyl phosphate + L-Ornithine <=> Orthophosphate + L-Citrulline (R01398, EC 2.1.3.3). Catalysed by ornithine carbamoyltransferase: argF (NNL39_10490).
2) L-Citrulline + L-Aspartate <=> N-(L-Arginino)succinate. ATP + L-Citrulline + L-Aspartate <=> AMP + Diphosphate + N-(L-Arginino)succinate (R01954, EC 6.3.4.5). Catalysed by argininosuccinate synthase: argG (NNL39_10850).
3) N-(L-Arginino)succinate <=> L-Arginine + Fumarate. N-(L-Arginino)succinate <=> Fumarate + L-Arginine (R01086, EC 4.3.2.1). Catalysed by argininosuccinate lyase: argH (NNL39_10495).

[Reaction sequence 34]
1) D-Fructose 6-phosphate <=> D-Mannose 6-phosphate. D-Mannose 6-phosphate <=> D-Fructose 6-phosphate (R00772, EC 5.3.1.8). Catalysed by mannose-6-phosphate isomerase: manA (NNL39_02485).
2) D-Mannose 6-phosphate <=> D-Mannose 1-phosphate (R01818, EC 5.4.2.8). Catalysed by phosphomannomutase: NNL39_02775.
3) D-Mannose 1-phosphate <=> GDP-mannose. GTP + D-Mannose 1-phosphate <=> Diphosphate + GDP-mannose (R00885, EC 2.7.7.13). Catalysed by mannose-1-phosphate guanylyltransferase: NNL39_02850.

[Reaction sequence 35]
1) L-Serine <=> O-Acetyl-L-serine. L-Serine + Acetyl-CoA <=> O-Acetyl-L-serine + CoA (R00586, EC 2.3.1.30). Catalysed by serine O-acetyltransferase: cysE (NNL39_04320).
2) O-Acetyl-L-serine + Hydrogen sulfide <=> L-Cysteine. O-Acetyl-L-serine + Hydrogen sulfide <=> L-Cysteine + Acetate (R00897, EC 2.5.1.47). Catalysed by cysteine synthase: cysK (NNL39_04325).

[Reaction sequence 36]
1) Acetyl-CoA <=> Acetyl phosphate. Acetyl-CoA + Orthophosphate <=> CoA + Acetyl phosphate (R00230, EC 2.3.1.8). Catalysed by phosphate acetyltransferase: pta (NNL39_03405).
2) Acetyl phosphate <=> Acetate. ATP + Acetate <=> ADP + Acetyl phosphate (R00315, EC 2.7.2.1). Catalysed by acetate kinase: NNL39_03400.

[Reaction sequence 37]
1) L-Proline <=> (S)-1-Pyrroline-5-carboxylate. L-Proline + Quinone <=> (S)-1-Pyrroline-5-carboxylate + Hydroquinone (R01253, EC 1.5.5.2). Catalysed by RHH-type transcriptional regulator, proline utilization regulon repressor / proline dehydrogenase / delta 1-pyrroline-5-carboxylate dehydrogenase: NNL39_05600.
2) (S)-1-Pyrroline-5-carboxylate <=> L-Glutamate 5-semialdehyde. L-Glutamate 5-semialdehyde <=> (S)-1-Pyrroline-5-carboxylate + H2O (R03314). Non-enzymatic.
3) L-Glutamate 5-semialdehyde <=> L-Glutamate. L-Glutamate 5-semialdehyde + NADP+ + H2O <=> L-Glutamate + NADPH + H+ (R13148, EC 1.2.1.88). Catalysed by RHH-type transcriptional regulator, proline utilization regulon repressor / proline dehydrogenase / delta 1-pyrroline-5-carboxylate dehydrogenase: NNL39_05600.

[Reaction sequence 38 (genes listed for only part of it)]
1) Palmitoyl-CoA <=> trans-Hexadec-2-enoyl-CoA. Palmitoyl-CoA + FAD <=> trans-Hexadec-2-enoyl-CoA + FADH2 (R01279, EC 1.3.3.6). Catalysed by acyl-CoA oxidase: NNL39_04290.
2) trans-Hexadec-2-enoyl-CoA <=> (S)-3-Hydroxyhexadecanoyl-CoA. Reaction R04738. No gene is listed for this step.
3) (S)-3-Hydroxyhexadecanoyl-CoA <=> 3-Oxopalmitoyl-CoA. Reaction R04737. No gene is listed for this step.
4) 3-Oxopalmitoyl-CoA <=> Tetradecanoyl-CoA + Acetyl-CoA. Tetradecanoyl-CoA + Acetyl-CoA <=> CoA + 3-Oxopalmitoyl-CoA (R03991, EC 2.3.1.16). Catalysed by acetyl-CoA acyltransferase: NNL39_12230.
5) Tetradecanoyl-CoA <=> trans-Tetradec-2-enoyl-CoA. Tetradecanoyl-CoA + FAD <=> trans-Tetradec-2-enoyl-CoA + FADH2 (R03990, EC 1.3.3.6). Catalysed by acyl-CoA oxidase: NNL39_04290.
6) trans-Tetradec-2-enoyl-CoA <=> (S)-3-Hydroxytetradecanoyl-CoA. Reaction R04740. No gene is listed for this step.
7) (S)-3-Hydroxytetradecanoyl-CoA <=> 3-Oxotetradecanoyl-CoA. Reaction R04739. No gene is listed for this step.
8) 3-Oxotetradecanoyl-CoA <=> Lauroyl-CoA + Acetyl-CoA. Lauroyl-CoA + Acetyl-CoA <=> CoA + 3-Oxotetradecanoyl-CoA (R03858, EC 2.3.1.16). Catalysed by acetyl-CoA acyltransferase: NNL39_12230.
9) Lauroyl-CoA <=> 2-trans-Dodecenoyl-CoA. Lauroyl-CoA + FAD <=> 2-trans-Dodecenoyl-CoA + FADH2 (R03857, EC 1.3.3.6). Catalysed by acyl-CoA oxidase: NNL39_04290.
10) 2-trans-Dodecenoyl-CoA <=> (S)-3-Hydroxydodecanoyl-CoA. Reaction R04170. No gene is listed for this step.
11) (S)-3-Hydroxydodecanoyl-CoA <=> 3-Oxododecanoyl-CoA. Reaction R04741. No gene is listed for this step.
12) 3-Oxododecanoyl-CoA <=> Decanoyl-CoA + Acetyl-CoA. Decanoyl-CoA + Acetyl-CoA <=> CoA + 3-Oxododecanoyl-CoA (R04742, EC 2.3.1.16). Catalysed by acetyl-CoA acyltransferase: NNL39_12230.
13) Decanoyl-CoA <=> trans-Dec-2-enoyl-CoA. Decanoyl-CoA + FAD <=> trans-Dec-2-enoyl-CoA + FADH2 (R04754, EC 1.3.3.6). Catalysed by acyl-CoA oxidase: NNL39_04290.
14) trans-Dec-2-enoyl-CoA <=> (S)-Hydroxydecanoyl-CoA. Reaction R04744. No gene is listed for this step.
15) (S)-Hydroxydecanoyl-CoA <=> 3-Oxodecanoyl-CoA. Reaction R04743. No gene is listed for this step.
16) 3-Oxodecanoyl-CoA <=> Octanoyl-CoA + Acetyl-CoA. Octanoyl-CoA + Acetyl-CoA <=> CoA + 3-Oxodecanoyl-CoA (R03778, EC 2.3.1.16). Catalysed by acetyl-CoA acyltransferase: NNL39_12230.
17) Octanoyl-CoA <=> trans-Oct-2-enoyl-CoA. Octanoyl-CoA + FAD <=> trans-Oct-2-enoyl-CoA + FADH2 (R03777, EC 1.3.3.6). Catalysed by acyl-CoA oxidase: NNL39_04290.
18) trans-Oct-2-enoyl-CoA <=> (S)-3-Hydroxyoctanoyl-CoA. Reaction R04746. No gene is listed for this step.
19) (S)-3-Hydroxyoctanoyl-CoA <=> 3-Oxooctanoyl-CoA. Reaction R04745. No gene is listed for this step.
20) 3-Oxooctanoyl-CoA <=> Hexanoyl-CoA + Acetyl-CoA. Hexanoyl-CoA + Acetyl-CoA <=> CoA + 3-Oxooctanoyl-CoA (R04747, EC 2.3.1.16). Catalysed by acetyl-CoA acyltransferase: NNL39_12230.
21) Hexanoyl-CoA <=> trans-Hex-2-enoyl-CoA. Hexanoyl-CoA + FAD <=> trans-Hex-2-enoyl-CoA + FADH2 (R04751, EC 1.3.3.6). Catalysed by acyl-CoA oxidase: NNL39_04290.
22) trans-Hex-2-enoyl-CoA <=> (S)-Hydroxyhexanoyl-CoA. Reaction R04749. No gene is listed for this step.
23) (S)-Hydroxyhexanoyl-CoA <=> 3-Oxohexanoyl-CoA. Reaction R04748. No gene is listed for this step.
24) 3-Oxohexanoyl-CoA <=> Butanoyl-CoA + Acetyl-CoA. Acetyl-CoA + Butanoyl-CoA <=> CoA + 3-Oxohexanoyl-CoA (R01177, EC 2.3.1.16). Catalysed by acetyl-CoA acyltransferase: NNL39_12230.
25) Butanoyl-CoA <=> Crotonoyl-CoA. Butanoyl-CoA + FAD <=> FADH2 + Crotonoyl-CoA (R01175, EC 1.3.3.6). Catalysed by acyl-CoA oxidase: NNL39_04290.
26) Crotonoyl-CoA <=> (S)-3-Hydroxybutanoyl-CoA. Reaction R03026. No gene is listed for this step.
27) (S)-3-Hydroxybutanoyl-CoA <=> Acetoacetyl-CoA. Reaction R01975. No gene is listed for this step.
28) Acetoacetyl-CoA <=> Acetyl-CoA. 2 Acetyl-CoA <=> CoA + Acetoacetyl-CoA (R00238, EC 2.3.1.16). Catalysed by acetyl-CoA acyltransferase: NNL39_12230.

[Reaction sequence 39 (genes listed for only part of it)]
1) L-Glutamate <=> L-Glutamyl-tRNA(Glu). tRNA(Glu) + L-Glutamate + ATP <=> L-Glutamyl-tRNA(Glu) + Diphosphate + AMP (R05578, EC 6.1.1.17). Catalysed by glutamyl-tRNA synthetase: gltX (NNL39_01695).
2) L-Glutamyl-tRNA(Glu) <=> (S)-4-Amino-5-oxopentanoate. L-Glutamyl-tRNA(Glu) + NADPH + H+ <=> (S)-4-Amino-5-oxopentanoate + tRNA(Glu) + NADP+ (R04109, EC 1.2.1.70). Catalysed by glutamyl-tRNA reductase: NNL39_05460.
3) (S)-4-Amino-5-oxopentanoate <=> 5-Aminolevulinate. 5-Aminolevulinate <=> (S)-4-Amino-5-oxopentanoate (R02272, EC 5.4.3.8). Catalysed by glutamate-1-semialdehyde 2,1-aminomutase: NNL39_02270, NNL39_05495.
4) 5-Aminolevulinate <=> Porphobilinogen. 2 5-Aminolevulinate <=> Porphobilinogen + 2 H2O (R00036, EC 4.2.1.24). Catalysed by porphobilinogen synthase: hemB (NNL39_05490).
5) Porphobilinogen <=> Hydroxymethylbilane. 4 Porphobilinogen + H2O <=> Hydroxymethylbilane + 4 Ammonia (R00084, EC 2.5.1.61). Catalysed by hydroxymethylbilane synthase: hemC (NNL39_05485).
6) Hydroxymethylbilane <=> Uroporphyrinogen III. Hydroxymethylbilane <=> Uroporphyrinogen III + H2O (R03165, EC 4.2.1.75). Catalysed by uroporphyrinogen III methyltransferase / synthase: NNL39_05540.
7) Uroporphyrinogen III <=> Coproporphyrinogen III. Uroporphyrinogen III <=> Coproporphyrinogen III + 4 CO2 (R03197, EC 4.1.1.37). Catalysed by uroporphyrinogen decarboxylase: hemE (NNL39_05465).
8) Coproporphyrinogen III <=> Protoporphyrinogen IX. Reaction R03220 or R06895. No gene is listed for this step.
9) Protoporphyrinogen IX <=> Protoporphyrin. Protoporphyrinogen IX + 3 Oxygen <=> Protoporphyrin + 3 Hydrogen peroxide (R03222, EC 1.3.3.4). Catalysed by protoporphyrinogen/coproporphyrinogen III oxidase: NNL39_05470.
10) Protoporphyrin <=> Heme. Protoporphyrin + Fe2+ <=> Heme + 2 H+ (R00310, EC 4.98.1.1). Catalysed by protoporphyrin/coproporphyrin ferrochelatase: NNL39_05480.

[Reaction sequence 40 (genes listed for only part of it)]
1) Acetyl-CoA <=> Pyruvate. Reaction R01196 or R10866. No gene is listed for this step.
2) Pyruvate <=> Phosphoenolpyruvate. ATP + Pyruvate + H2O <=> AMP + Phosphoenolpyruvate + Orthophosphate (R00199, EC 2.7.9.2). Catalysed by pyruvate, water dikinase: NNL39_08010, ppsA (NNL39_08305).
3) Phosphoenolpyruvate <=> Oxaloacetate. Reaction R00345. No gene is listed for this step.
Alternative to steps 2-3: Pyruvate <=> Oxaloacetate. ATP + Pyruvate + HCO3- <=> ADP + Orthophosphate + Oxaloacetate (R00344, EC 6.4.1.1). Catalysed by pyruvate carboxylase: NNL39_11035.
4) Oxaloacetate <=> (S)-Malate. Reaction R00342. No gene is listed for this step.
5) (S)-Malate <=> Fumarate. Reaction R01082 (NNL39_02020), as in step 9 of reaction sequence 2.
6) Fumarate <=> Succinate. Reaction R02164 (sdhA, NNL39_02870, sdhC, sdhD), as in step 8 of reaction sequence 2.
7) Succinate <=> Succinyl-CoA. Reaction R00405 (sucD, sucC), as in step 7 of reaction sequence 2.
8) Succinyl-CoA <=> 2-Oxoglutarate. Reaction R01197. No gene is listed for this step.
9) 2-Oxoglutarate <=> Isocitrate. Reaction R00267 (NNL39_07055), as in step 3 of reaction sequence 2.
10) Isocitrate <=> cis-Aconitate. Reaction R01900 (acnA), as in step 2 of reaction sequence 2.
11) cis-Aconitate <=> Citrate. Reaction R01325 (acnA), as in step 2 of reaction sequence 2.
12) Citrate <=> (3S)-Citryl-CoA. Reaction R01322. No gene is listed for this step.
13) (3S)-Citryl-CoA <=> Oxaloacetate + Acetyl-CoA. Reaction R00354. No gene is listed for this step.

[Reaction sequence 41 (genes listed for only part of it)]
1) L-Glutamyl-tRNA(Glu) <=> (S)-4-Amino-5-oxopentanoate. Reaction R04109 (NNL39_05460), as in step 2 of reaction sequence 39.
2) (S)-4-Amino-5-oxopentanoate <=> 5-Aminolevulinate. Reaction R02272 (NNL39_02270, NNL39_05495), as in step 3 of reaction sequence 39.
3) 5-Aminolevulinate <=> Porphobilinogen. Reaction R00036 (hemB), as in step 4 of reaction sequence 39.
4) Porphobilinogen <=> Hydroxymethylbilane. Reaction R00084 (hemC), as in step 5 of reaction sequence 39.
5) Hydroxymethylbilane <=> Uroporphyrinogen III. Reaction R03165 (NNL39_05540), as in step 6 of reaction sequence 39.
6) Uroporphyrinogen III <=> Coproporphyrinogen III. Reaction R03197 (hemE), as in step 7 of reaction sequence 39.
7) Coproporphyrinogen III <=> Coproporphyrin III. Coproporphyrinogen III + 3 Oxygen <=> Coproporphyrin III + 3 Hydrogen peroxide (R04178, EC 1.3.3.15). Catalysed by protoporphyrinogen/coproporphyrinogen III oxidase: NNL39_05470.
8) Coproporphyrin III <=> Fe-coproporphyrin III. Fe-coproporphyrin III + 2 H+ <=> Coproporphyrin III + Fe2+ (R11329, EC 4.99.1.9). Catalysed by protoporphyrin/coproporphyrin ferrochelatase: NNL39_05480.
9) Fe-coproporphyrin III <=> Heme. Reaction R11522. No gene is listed for this step.

[Reaction sequence 42]
1) Chorismate <=> Isochorismate (R01717, EC 5.4.4.2). Catalysed by menaquinone-specific isochorismate synthase: NNL39_03865.
2) Isochorismate <=> 2-Succinyl-5-enolpyruvyl-6-hydroxy-3-cyclohexene-1-carboxylate. Isochorismate + 2-Oxoglutarate <=> 2-Succinyl-5-enolpyruvyl-6-hydroxy-3-cyclohexene-1-carboxylate + CO2 (R08165, EC 2.2.1.9). Catalysed by 2-succinyl-5-enolpyruvyl-6-hydroxy-3-cyclohexene-1-carboxylate synthase: menD (NNL39_03875).

Name of this pathway: Metabolic pathways - Microcella humidisoli
KEGG pathway mhum01100
